One subsystem of KBase model GCF_001652485.1, a genome-scale metabolic model of Brucella pseudogrignonensis: 3 reactions and 2 genes.
The model file names no subsystems; reactions are grouped by the subsystem or pathway that their identifiers have in BiGG, VMH, KEGG or MetaCyc, so a group may be only a fragment of its pathway.

reaction | equation | compartment | EC | gene rule | PMID
3-Hydroxyanthranilate:oxygen 3,4-oxidoreductase (decyclizing) | O2 + 3-Hydroxyanthranilate → H+ + 2-Amino-3-carboxymuconate semialdehyde | cytosol | 1.13.11.6 | A8A54_RS22000 | -
rxn02989 | 2-Amino-3-carboxymuconate semialdehyde → H2O + Quinolinate | cytosol | - | A8A54_RS22000 | -
Indole-3-acetamide amidohydrolase | H2O + Indole-3-acetamide → NH3 + Indoleacetate | cytosol | 3.5.1.4 | A8A54_RS16635 | -

Genes: A8A54_RS22000, A8A54_RS16635

Subsystem: Tryptophan metabolism